Microbial metabolism in diverse environments - Tenacibaculum ovolyticum
KEGG pathway tov01120
Organism: Tenacibaculum ovolyticum (Prokaryotes > Bacteria > Bacteroidota > Tenacibaculum)
Projected from a reference pathway through KEGG orthologs, so not all of it need apply to this organism.
Class: Pathway map

Pentose phosphate pathway, non-oxidative phase, fructose-6P => ribose-5P (module M00007, complete in this genome):
1. D-Fructose 6-phosphate + D-Glyceraldehyde 3-phosphate <=> D-Erythrose 4-phosphate + D-Xylulose 5-phosphate (R01067, EC 2.2.1.1). Catalysed by transketolase: PG911_08980, PG911_13080.
2. D-Erythrose 4-phosphate + D-Fructose 6-phosphate <=> Sedoheptulose 7-phosphate + D-Glyceraldehyde 3-phosphate. Sedoheptulose 7-phosphate + D-Glyceraldehyde 3-phosphate <=> D-Erythrose 4-phosphate + D-Fructose 6-phosphate (R08575, EC 2.2.1.2). Catalysed by transaldolase: fsa (PG911_04840).
3. Sedoheptulose 7-phosphate + D-Glyceraldehyde 3-phosphate <=> D-Ribose 5-phosphate + D-Xylulose 5-phosphate (R01641, EC 2.2.1.1). Catalysed by transketolase: PG911_08980, PG911_13080.
4. D-Xylulose 5-phosphate <=> D-Ribulose 5-phosphate. D-Ribulose 5-phosphate <=> D-Xylulose 5-phosphate (R01529, EC 5.1.3.1). Catalysed by ribulose-phosphate 3-epimerase: rpe (PG911_03080).
5. D-Ribulose 5-phosphate <=> D-Ribose 5-phosphate. D-Ribose 5-phosphate <=> D-Ribulose 5-phosphate (R01056, EC 5.3.1.6). Catalysed by ribose 5-phosphate isomerase B: rpiB (PG911_19010).

Phosphate acetyltransferase-acetate kinase pathway, acetyl-CoA => acetate (module M00579, complete in this genome):
1. Acetyl-CoA <=> Acetyl phosphate. Acetyl-CoA + Orthophosphate <=> CoA + Acetyl phosphate (R00230, EC 2.3.1.8). Catalysed by phosphate acetyltransferase: pta (PG911_16375).
2. Acetyl phosphate <=> Acetate. ATP + Acetate <=> ADP + Acetyl phosphate (R00315, EC 2.7.2.1). Catalysed by acetate kinase: PG911_16370.

Reductive pentose phosphate cycle (Calvin cycle) (module M00165, partly present):
1. CO2 + D-Ribulose 1,5-bisphosphate <=> 3-Phospho-D-glycerate. Reaction R00024. No gene is listed for this step.
2. 3-Phospho-D-glycerate <=> 3-Phospho-D-glyceroyl phosphate. ATP + 3-Phospho-D-glycerate <=> ADP + 3-Phospho-D-glyceroyl phosphate (R01512, EC 2.7.2.3). Catalysed by phosphoglycerate kinase: PG911_01010.
3. 3-Phospho-D-glyceroyl phosphate <=> D-Glyceraldehyde 3-phosphate. D-Glyceraldehyde 3-phosphate + Orthophosphate + NAD+ <=> 3-Phospho-D-glyceroyl phosphate + NADH + H+ (R01061, EC 1.2.1.12). Catalysed by glyceraldehyde 3-phosphate dehydrogenase (phosphorylating): PG911_10890, gap (PG911_11395), gap (PG911_11400).
4. D-Glyceraldehyde 3-phosphate <=> Glycerone phosphate (R01015, EC 5.3.1.1). Catalysed by triosephosphate isomerase (TIM): tpiA (PG911_03775).
5. D-Glyceraldehyde 3-phosphate + Glycerone phosphate <=> D-Fructose 1,6-bisphosphate. D-Fructose 1,6-bisphosphate <=> Glycerone phosphate + D-Glyceraldehyde 3-phosphate (R01068, EC 4.1.2.13). Catalysed by fructose-bisphosphate aldolase, class II: fbaA (PG911_15700).
6. D-Fructose 1,6-bisphosphate <=> D-Fructose 6-phosphate. D-Fructose 1,6-bisphosphate + H2O <=> D-Fructose 6-phosphate + Orthophosphate (R00762, EC 3.1.3.11). Catalysed by fructose-1,6-bisphosphatase I: fbp (PG911_18065).
7. D-Fructose 6-phosphate + D-Glyceraldehyde 3-phosphate <=> D-Erythrose 4-phosphate + D-Xylulose 5-phosphate. Reaction R01067 (PG911_08980, PG911_13080), as in step 1 of module M00007.
8. D-Erythrose 4-phosphate + Glycerone phosphate <=> Sedoheptulose 1,7-bisphosphate. Sedoheptulose 1,7-bisphosphate <=> Glycerone phosphate + D-Erythrose 4-phosphate (R01829, EC 4.1.2.13). Catalysed by fructose-bisphosphate aldolase, class II: fbaA.
9. From the product of step 7: D-Erythrose 4-phosphate + D-Fructose 6-phosphate <=> Sedoheptulose 7-phosphate + D-Glyceraldehyde 3-phosphate. Reaction R08575 (fsa), as in step 2 of module M00007.
10. From the product of step 8: Sedoheptulose 1,7-bisphosphate <=> Sedoheptulose 7-phosphate. Reaction R01845. No gene is listed for this step.
11. Sedoheptulose 7-phosphate + D-Glyceraldehyde 3-phosphate <=> D-Ribose 5-phosphate + D-Xylulose 5-phosphate. Reaction R01641 (PG911_08980, PG911_13080), as in step 3 of module M00007.
12. D-Ribose 5-phosphate <=> D-Ribulose 5-phosphate. Reaction R01056 (rpiB), as in step 5 of module M00007.
13. From the product of step 11: D-Xylulose 5-phosphate <=> D-Ribulose 5-phosphate. Reaction R01529 (rpe), as in step 4 of module M00007.
14. D-Ribulose 5-phosphate <=> D-Ribulose 1,5-bisphosphate. Reaction R01523. No gene is listed for this step.

Reductive citrate cycle (Arnon-Buchanan cycle) (module M00173, partly present):
1. Acetyl-CoA <=> Pyruvate. Reaction R01196 or R10866. No gene is listed for this step.
2. Pyruvate <=> Phosphoenolpyruvate. Reaction R00199 or R00206. No gene is listed for this step.
3. Phosphoenolpyruvate <=> Oxaloacetate. Reaction R00345. No gene is listed for this step.
  Alternative to steps 2-3: Pyruvate <=> Oxaloacetate. ATP + Pyruvate + HCO3- <=> ADP + Orthophosphate + Oxaloacetate (R00344, EC 6.4.1.1). Catalysed by pyruvate carboxylase: PG911_03415.
4. Oxaloacetate <=> (S)-Malate. (S)-Malate + NAD+ <=> Oxaloacetate + NADH + H+ (R00342, EC 1.1.1.37). Catalysed by malate dehydrogenase: mdh (PG911_03440).
5. (S)-Malate <=> Fumarate. (S)-Malate <=> Fumarate + H2O (R01082, EC 4.2.1.2). Catalysed by fumarate hydratase, class II: fumC (PG911_06525).
6. Fumarate <=> Succinate. Quinone + Succinate <=> Hydroquinone + Fumarate (R02164, EC 1.3.5.1). Catalysed by succinate dehydrogenase flavoprotein subunit: PG911_18665; succinate dehydrogenase iron-sulfur subunit: PG911_18670; succinate dehydrogenase cytochrome b subunit: PG911_18660.
7. Succinate <=> Succinyl-CoA. ATP + Succinate + CoA <=> ADP + Orthophosphate + Succinyl-CoA (R00405, EC 6.2.1.5). Catalysed by succinyl-CoA synthetase alpha subunit: sucD (PG911_09755); succinyl-CoA synthetase beta subunit: sucC (PG911_05085).
8. Succinyl-CoA <=> 2-Oxoglutarate. Reaction R01197. No gene is listed for this step.
9. 2-Oxoglutarate <=> Isocitrate. Isocitrate + NADP+ <=> 2-Oxoglutarate + CO2 + NADPH + H+ (R00267, EC 1.1.1.42). Catalysed by isocitrate dehydrogenase: PG911_11210.
10. Isocitrate <=> cis-Aconitate. Isocitrate <=> cis-Aconitate + H2O (R01900, EC 4.2.1.3). Catalysed by aconitate hydratase 2 / 2-methylisocitrate dehydratase: PG911_11965.
11. cis-Aconitate <=> Citrate. Citrate <=> cis-Aconitate + H2O (R01325, EC 4.2.1.3). Catalysed by aconitate hydratase 2 / 2-methylisocitrate dehydratase: PG911_11965.
12. Citrate <=> (3S)-Citryl-CoA. Reaction R01322. No gene is listed for this step.
13. (3S)-Citryl-CoA <=> Oxaloacetate + Acetyl-CoA. Reaction R00354. No gene is listed for this step.

Pentose phosphate pathway (Pentose phosphate cycle) (module M00004, partly present):
1. beta-D-Glucose 6-phosphate <=> D-Glucono-1,5-lactone 6-phosphate. Reaction R02736 or R10907. No gene is listed for this step.
2. D-Glucono-1,5-lactone 6-phosphate <=> 6-Phospho-D-gluconate. Reaction R02035. No gene is listed for this step.
3. 6-Phospho-D-gluconate <=> D-Ribulose 5-phosphate. Reaction R01528 or R10221. No gene is listed for this step.
4. D-Ribulose 5-phosphate <=> D-Xylulose 5-phosphate. Reaction R01529 (rpe), as in step 4 of module M00007.
5. From the product of step 3: D-Ribulose 5-phosphate <=> D-Ribose 5-phosphate. Reaction R01056 (rpiB), as in step 5 of module M00007.
6. D-Ribose 5-phosphate + D-Xylulose 5-phosphate <=> Sedoheptulose 7-phosphate + D-Glyceraldehyde 3-phosphate. Reaction R01641 (PG911_08980, PG911_13080), as in step 3 of module M00007.
7. Sedoheptulose 7-phosphate + D-Glyceraldehyde 3-phosphate <=> D-Erythrose 4-phosphate + D-Fructose 6-phosphate. Reaction R08575 (fsa), as in step 2 of module M00007.
8. D-Erythrose 4-phosphate + D-Xylulose 5-phosphate <=> D-Fructose 6-phosphate + D-Glyceraldehyde 3-phosphate. Reaction R01067 (PG911_08980, PG911_13080), as in step 1 of module M00007.
9. D-Fructose 6-phosphate <=> alpha-D-Glucose 6-phosphate. alpha-D-Glucose 6-phosphate <=> D-Fructose 6-phosphate (R13199, EC 5.3.1.9). Catalysed by glucose-6-phosphate isomerase: pgi (PG911_00945).
10. alpha-D-Glucose 6-phosphate <=> beta-D-Glucose 6-phosphate (R02739, EC 5.3.1.9). Catalysed by glucose-6-phosphate isomerase: pgi.

Denitrification, nitrate => nitrogen (module M00529, partly present):
1. Nitrate <=> Nitrite. Nitrite + Acceptor + H2O <=> Nitrate + Reduced acceptor (R00798, EC 1.7.99.-). Catalysed by nitrate reductase (cytochrome): PG911_10530.
  Alternative to step 1: Nitrate => Nitrite. 2 Ferrocytochrome + Nitrate <=> 2 Ferricytochrome + Nitrite + H2O (R03071, EC 1.9.6.1). Catalysed by nitrate reductase (cytochrome): PG911_10530.
2. Nitrite <=> Nitric oxide. Nitric oxide + H2O + Ferricytochrome c <=> Nitrite + Ferrocytochrome c + H+ (R00783, EC 1.7.2.1). Catalysed by nitrite reductase (NO-forming): nirK (PG911_10360). Alternatively: Nitric oxide + H2O + Oxidized azurin <=> Nitrite + Reduced azurin + H+ (R00785, EC 1.7.2.1). Catalysed by nitrite reductase (NO-forming): nirK.
3. Nitric oxide <=> Nitrous oxide. 2 Nitric oxide + 2 Ferrocytochrome c + 2 H+ <=> Nitrous oxide + 2 Ferricytochrome c + H2O (R00294, EC 1.7.2.5). Catalysed by nitric oxide reductase subunit C: PG911_10375; nitric oxide reductase subunit B: PG911_03940, PG911_10370.
4. Nitrous oxide <=> Nitrogen. Nitrogen + 2 Ferricytochrome c + H2O <=> Nitrous oxide + 2 Ferrocytochrome c + 2 H+ (R02804, EC 1.7.2.4). Catalysed by nitrous-oxide reductase: nosZ (PG911_10405).

Methylcitrate cycle (module M00982, partly present):
1. Oxaloacetate + Propanoyl-CoA <=> 2-Methylcitrate. Reaction R00931. No gene is listed for this step.
2. 2-Methylcitrate <=> 2-Methyl-trans-aconitate. Reaction R11263. No gene is listed for this step.
3. 2-Methyl-trans-aconitate <=> (Z)-But-2-ene-1,2,3-tricarboxylate. Reaction R11264. No gene is listed for this step.
4. (Z)-But-2-ene-1,2,3-tricarboxylate <=> (2S,3R)-3-Hydroxybutane-1,2,3-tricarboxylate. (2S,3R)-3-Hydroxybutane-1,2,3-tricarboxylate <=> (Z)-But-2-ene-1,2,3-tricarboxylate + H2O (R04425, EC 4.2.1.99). Catalysed by aconitate hydratase 2 / 2-methylisocitrate dehydratase: PG911_11965.
5. (2S,3R)-3-Hydroxybutane-1,2,3-tricarboxylate <=> Succinate. (2S,3R)-3-Hydroxybutane-1,2,3-tricarboxylate <=> Pyruvate + Succinate (R00409, EC 4.1.3.30). Catalysed by isocitrate/methylisocitrate lyase: PG911_12175.
6. Succinate <=> Fumarate. Reaction R02164 (PG911_18665, PG911_18670, PG911_18660), as in step 6 of module M00173.
7. Fumarate <=> (S)-Malate. Reaction R01082 (fumC), as in step 5 of module M00173.
8. (S)-Malate <=> Oxaloacetate. Reaction R00342 (mdh), as in step 4 of module M00173. Alternatively: (S)-Malate + Quinone <=> Oxaloacetate + Hydroquinone (R00361, EC 1.1.5.4). Catalysed by malate dehydrogenase (quinone): mqo (PG911_13155).

Further reactions:
  Acetyl-CoA <=> Malonyl-CoA. ATP + Acetyl-CoA + HCO3- <=> ADP + Orthophosphate + Malonyl-CoA (R00742, EC 6.4.1.2). Catalysed by acetyl-CoA carboxylase, biotin carboxylase subunit: accC (PG911_01930); acetyl-CoA carboxylase carboxyl transferase subunit alpha: PG911_06740; acetyl-CoA carboxylase carboxyl transferase subunit beta: accD (PG911_15705); acetyl-CoA carboxylase biotin carboxyl carrier protein: accB (PG911_01935).
  (S)-Methylmalonyl-CoA <=> (R)-Methylmalonyl-CoA. (R)-Methylmalonyl-CoA <=> (S)-Methylmalonyl-CoA (R02765, EC 5.1.99.1). Catalysed by methylmalonyl-CoA/ethylmalonyl-CoA epimerase: mce (PG911_02170).
  (R)-Methylmalonyl-CoA <=> Succinyl-CoA (R00833, EC 5.4.99.2). Catalysed by methylmalonyl-CoA mutase: PG911_16115, scpA (PG911_16120).
  (S)-3-Hydroxybutanoyl-CoA <=> Acetoacetyl-CoA. (S)-3-Hydroxybutanoyl-CoA + NAD+ <=> Acetoacetyl-CoA + NADH + H+ (R01975, EC 1.1.1.35). Catalysed by 3-hydroxyacyl-CoA dehydrogenase: PG911_03325.
  Acetoacetyl-CoA <=> Acetyl-CoA. 2 Acetyl-CoA <=> CoA + Acetoacetyl-CoA (R00238, EC 2.3.1.16, 2.3.1.9). Catalysed by acetyl-CoA C-acetyltransferase: PG911_14345; acetyl-CoA acyltransferase: PG911_03320.
  2-Hydroxymuconate semialdehyde <=> 2-Hydroxymuconate. 2-Hydroxymuconate semialdehyde + NAD+ + H2O <=> 2-Hydroxymuconate + NADH + H+ (R02762, EC 1.2.1.85). Catalysed by aminomuconate-semialdehyde/2-hydroxymuconate-6-semialdehyde dehydrogenase: PG911_13795.
  2-Hydroxy-5-methyl-cis,cis-muconic semialdehyde <=> 2-Hydroxy-5-methyl-cis,cis-muconate. 2-Hydroxy-5-methyl-cis,cis-muconic semialdehyde + NAD+ + H2O <=> 2-Hydroxy-5-methyl-cis,cis-muconate + NADH + H+ (R05353, EC 1.2.1.85). Catalysed by aminomuconate-semialdehyde/2-hydroxymuconate-6-semialdehyde dehydrogenase: PG911_13795.
  (2S)-Ethylmalonyl-CoA <=> (2R)-Ethylmalonyl-CoA (R09979, EC 5.1.99.1). Catalysed by methylmalonyl-CoA/ethylmalonyl-CoA epimerase: mce.
  Oxaloacetate + Acetyl-CoA <=> Citrate. Citrate + CoA <=> Acetyl-CoA + H2O + Oxaloacetate (R00351, EC 2.3.3.1). Catalysed by citrate synthase: PG911_04585.
  Isocitrate <=> Oxalosuccinate. Isocitrate + NADP+ <=> Oxalosuccinate + NADPH + H+ (R01899, EC 1.1.1.42). Catalysed by isocitrate dehydrogenase: PG911_11210.
  Oxalosuccinate <=> 2-Oxoglutarate. Oxalosuccinate <=> 2-Oxoglutarate + CO2 (R00268, EC 1.1.1.42). Catalysed by isocitrate dehydrogenase: PG911_11210.
  2-Oxoglutarate <=> L-Glutamate. L-Glutamate + NADP+ + H2O <=> 2-Oxoglutarate + Ammonia + NADPH + H+ (R00248, EC 1.4.1.13, 1.4.1.4). Catalysed by glutamate dehydrogenase (NADP+): gdhA (PG911_17900); glutamate synthase (NADPH) large chain: gltB (PG911_06295); glutamate synthase (NADPH) small chain: PG911_06300.
  Glutaryl-CoA <=> Crotonoyl-CoA. Glutaryl-CoA + Electron-transferring flavoprotein <=> Crotonoyl-CoA + Reduced electron-transferring flavoprotein + CO2 (R02488, EC 1.3.8.6). Catalysed by glutaryl-CoA dehydrogenase: PG911_00375.
  L-Lysine <=> D-Lysine (R00460, EC 5.1.1.10). Catalysed by amino-acid racemase: PG911_07200.
  L-2-Aminoadipate 6-semialdehyde <=> L-2-Aminoadipate (R13037). Catalysed by L-aminoadipate-semialdehyde dehydrogenase: PG911_18855.
  2-Oxoadipate <=> (R)-2-Hydroxyglutarate. 2-Oxoadipate + Oxygen <=> (R)-2-Hydroxyglutarate + CO2 (R13011, EC 1.13.11.93). Catalysed by 2-oxoadipate dioxygenase/decarboxylase: PG911_04690.
  Glycine <=> L-Serine. 5,10-Methylenetetrahydrofolate + Glycine + H2O <=> Tetrahydrofolate + L-Serine (R00945, EC 2.1.2.1). Catalysed by glycine hydroxymethyltransferase: PG911_09035.
  2-Phospho-D-glycerate <=> Phosphoenolpyruvate. 2-Phospho-D-glycerate <=> Phosphoenolpyruvate + H2O (R00658, EC 4.2.1.11). Catalysed by enolase 1/2/3: eno (PG911_04580).
  Phenylacetyl-CoA <=> 2-(1,2-Epoxy-1,2-dihydrophenyl)acetyl-CoA. Phenylacetyl-CoA + Oxygen + NADPH + H+ <=> 2-(1,2-Epoxy-1,2-dihydrophenyl)acetyl-CoA + H2O + NADP+ (R09838, EC 1.14.13.149). Catalysed by ring-1,2-phenylacetyl-CoA epoxidase subunit PaaE: PG911_18265.
  (3S)-3-Hydroxyadipyl-CoA <=> 3-Oxoadipyl-CoA. (3S)-3-Hydroxyadipyl-CoA + NAD+ <=> 3-Oxoadipyl-CoA + NADH + H+ (R06941, EC 1.1.1.157). Catalysed by 3-hydroxybutyryl-CoA dehydrogenase: PG911_06820.
  3-Oxoadipyl-CoA <=> Succinyl-CoA. Succinyl-CoA + Acetyl-CoA <=> CoA + 3-Oxoadipyl-CoA (R00829, EC 2.3.1.16). Catalysed by acetyl-CoA acyltransferase: PG911_03320.
  Coenzyme M 7-mercaptoheptanoylthreonine-phosphate heterodisulfide <=> Coenzyme B + Coenzyme M. Coenzyme M 7-mercaptoheptanoylthreonine-phosphate heterodisulfide + Dihydromethanophenazine <=> Coenzyme B + Coenzyme M + Methanophenazine (R04540, EC 1.8.98.1). Catalysed by heterodisulfide reductase subunit D: PG911_11340.
  Acetate <=> Acetyl-CoA. ATP + Acetate + CoA <=> AMP + Diphosphate + Acetyl-CoA (R00235, EC 6.2.1.1). Catalysed by acetyl-CoA synthetase: acs (PG911_02695), acs (PG911_05805).
  Formate + Tetrahydrofolate <=> 10-Formyltetrahydrofolate. Tetrahydrofolate + Formate + ATP <=> ADP + Orthophosphate + 10-Formyltetrahydrofolate (R00943, EC 6.3.4.3). Catalysed by formate--tetrahydrofolate ligase: PG911_16430.
  10-Formyltetrahydrofolate <=> 5,10-Methenyltetrahydrofolate. 5,10-Methenyltetrahydrofolate + H2O <=> 10-Formyltetrahydrofolate + H+ (R01655, EC 3.5.4.9). Catalysed by methylenetetrahydrofolate dehydrogenase (NADP+) / methenyltetrahydrofolate cyclohydrolase: folD (PG911_08510).
  5,10-Methenyltetrahydrofolate <=> 5,10-Methylenetetrahydrofolate. 5,10-Methylenetetrahydrofolate + NADP+ <=> 5,10-Methenyltetrahydrofolate + NADPH (R01220, EC 1.5.1.5). Catalysed by methylenetetrahydrofolate dehydrogenase (NADP+) / methenyltetrahydrofolate cyclohydrolase: folD.
  5,10-Methylenetetrahydrofolate <=> 5-Methyltetrahydrofolate. 5-Methyltetrahydrofolate + NAD+ <=> 5,10-Methylenetetrahydrofolate + NADH + H+ (R07168, EC 1.5.1.54). Catalysed by methylenetetrahydrofolate reductase (NADH): metF (PG911_06265).
  (2R)-3-Sulfolactate <=> 3-Sulfopyruvate. (2R)-3-Sulfolactate + NAD+ <=> 3-Sulfopyruvate + NADH + H+ (R07136, EC 1.1.1.37). Catalysed by malate dehydrogenase: mdh.
  L-Aspartate <=> 4-Phospho-L-aspartate. ATP + L-Aspartate <=> ADP + 4-Phospho-L-aspartate (R00480, EC 2.7.2.4). Catalysed by aspartate kinase: PG911_18050; bifunctional aspartokinase / homoserine dehydrogenase 1: thrA (PG911_06175), thrA (PG911_10660).
  4-Phospho-L-aspartate <=> L-Aspartate 4-semialdehyde. L-Aspartate 4-semialdehyde + Orthophosphate + NADP+ <=> 4-Phospho-L-aspartate + NADPH + H+ (R02291, EC 1.2.1.11). Catalysed by aspartate-semialdehyde dehydrogenase: PG911_00780.
  D-Fructose 6-phosphate <=> D-Fructose 1,6-bisphosphate. ATP + D-Fructose 6-phosphate <=> ADP + D-Fructose 1,6-bisphosphate (R00756, EC 2.7.1.11). Catalysed by 6-phosphofructokinase 1: pfkA (PG911_11405).
  Oxaloacetate <=> Phosphoenolpyruvate. ATP + Oxaloacetate <=> ADP + Phosphoenolpyruvate + CO2 (R00341, EC 4.1.1.49). Catalysed by phosphoenolpyruvate carboxykinase (ATP): pckA (PG911_15395).
  (S)-Malate <=> Pyruvate + CO2. (S)-Malate + NADP+ <=> Pyruvate + CO2 + NADPH + H+ (R00216, EC 1.1.1.40). Catalysed by malate dehydrogenase (oxaloacetate-decarboxylating)(NADP+): PG911_01100.
  Sulfate <=> Adenylyl sulfate. ATP + Sulfate <=> Diphosphate + Adenylyl sulfate (R00529, EC 2.7.7.4). Catalysed by sulfate adenylyltransferase subunit 1: PG911_06205; sulfate adenylyltransferase subunit 2: cysD (PG911_06200).
  3'-Phosphoadenylyl sulfate <=> Sulfite. Thioredoxin + 3'-Phosphoadenylyl sulfate <=> Thioredoxin disulfide + Sulfite + Adenosine 3',5'-bisphosphate (R02021, EC 1.8.4.8). Catalysed by phosphoadenosine phosphosulfate reductase: PG911_06195.
  Acetaldehyde <=> Acetate. Acetaldehyde + NAD+ + H2O <=> Acetate + NADH + H+ (R00710, EC 1.2.1.3). Catalysed by aldehyde dehydrogenase (NAD+): PG911_02950.
  Fumarate + Acetoacetate <=> 4-Fumarylacetoacetate. Acetoacetate + Fumarate <=> 4-Fumarylacetoacetate + H2O (R01364, EC 3.7.1.2). Catalysed by fumarylacetoacetase: fahA (PG911_09030).
  (S)-Malate <=> Glyoxylate. (S)-Malate + CoA <=> Acetyl-CoA + H2O + Glyoxylate (R00472, EC 2.3.3.9). Catalysed by malate synthase: aceB (PG911_12180).
  Pyruvate <=> Phosphoenolpyruvate. ATP + Pyruvate <=> ADP + Phosphoenolpyruvate (R00200, EC 2.7.1.40). Catalysed by pyruvate kinase: pyk (PG911_17675).
  Pyruvate <=> Acetyl-CoA. Pyruvate + CoA + NAD+ <=> Acetyl-CoA + CO2 + NADH + H+ (R00209, EC 1.2.1.104). Catalysed by pyruvate dehydrogenase E1 component subunit alpha: pdhA (PG911_14450); pyruvate dehydrogenase E1 component subunit beta: PG911_16980; dihydrolipoyl dehydrogenase: lpdA (PG911_02750), lpdA (PG911_11885); pyruvate dehydrogenase E2 component (dihydrolipoyllysine-residue acetyltransferase): PG911_14455.
  (S)-3-Hydroxybutanoyl-CoA <=> Acetoacetyl-CoA. (S)-3-Hydroxybutanoyl-CoA + NADP+ <=> Acetoacetyl-CoA + NADPH + H+ (R01976, EC 1.1.1.157). Catalysed by 3-hydroxybutyryl-CoA dehydrogenase: PG911_06820.
  L-Glutamate <=> L-Glutamine. 2 L-Glutamate + NADP+ <=> L-Glutamine + 2-Oxoglutarate + NADPH + H+ (R00114, EC 1.4.1.13). Catalysed by glutamate synthase (NADPH) large chain: gltB; glutamate synthase (NADPH) small chain: PG911_06300.
  2-Oxoglutarate <=> Succinyl-CoA. 2-Oxoglutarate + CoA + NAD+ <=> Succinyl-CoA + CO2 + NADH + H+ (R08549, EC 1.2.1.105). Catalysed by 2-oxoglutarate dehydrogenase E1 component: PG911_01595; dihydrolipoyl dehydrogenase: lpdA; 2-oxoglutarate dehydrogenase E2 component (dihydrolipoamide succinyltransferase): odhB (PG911_01600), PG911_11070.
  L-Glutamate <=> L-Glutamyl-tRNA(Glu). tRNA(Glu) + L-Glutamate + ATP <=> L-Glutamyl-tRNA(Glu) + Diphosphate + AMP (R05578, EC 6.1.1.17). Catalysed by glutamyl-tRNA synthetase: gltX (PG911_00080).
  L-Glutamyl-tRNA(Glu) <=> (S)-4-Amino-5-oxopentanoate. L-Glutamyl-tRNA(Glu) + NADPH + H+ <=> (S)-4-Amino-5-oxopentanoate + tRNA(Glu) + NADP+ (R04109, EC 1.2.1.70). Catalysed by glutamyl-tRNA reductase: hemA (PG911_11120).
  (S)-4-Amino-5-oxopentanoate <=> 5-Aminolevulinate. 5-Aminolevulinate <=> (S)-4-Amino-5-oxopentanoate (R02272, EC 5.4.3.8). Catalysed by glutamate-1-semialdehyde 2,1-aminomutase: hemL (PG911_11100).
  5-Aminolevulinate <=> Porphobilinogen. 2 5-Aminolevulinate <=> Porphobilinogen + 2 H2O (R00036, EC 4.2.1.24). Catalysed by porphobilinogen synthase: hemB (PG911_11110).
  Porphobilinogen <=> Hydroxymethylbilane. 4 Porphobilinogen + H2O <=> Hydroxymethylbilane + 4 Ammonia (R00084, EC 2.5.1.61). Catalysed by hydroxymethylbilane synthase: hemC (PG911_11115).
  Hydroxymethylbilane <=> Uroporphyrinogen III. Hydroxymethylbilane <=> Uroporphyrinogen III + H2O (R03165, EC 4.2.1.75). Catalysed by uroporphyrinogen-III synthase: PG911_01200.
  Uroporphyrinogen III <=> Precorrin 2. 2 S-Adenosyl-L-methionine + Uroporphyrinogen III <=> 2 S-Adenosyl-L-homocysteine + Precorrin 2 (R03194, EC 2.1.1.107). Catalysed by uroporphyrin-III C-methyltransferase: cobA (PG911_06220).
  Isocitrate <=> Glyoxylate. Isocitrate <=> Succinate + Glyoxylate (R00479, EC 4.1.3.1). Catalysed by isocitrate/methylisocitrate lyase: PG911_12175.
  3-Phospho-D-glycerate <=> 3-Phosphonooxypyruvate. 3-Phospho-D-glycerate + NAD+ <=> 3-Phosphonooxypyruvate + NADH + H+ (R01513, EC 1.1.1.95). Catalysed by D-3-phosphoglycerate dehydrogenase / 2-oxoglutarate reductase: PG911_01525, PG911_12885, serA (PG911_13845).
  Glycerone phosphate <=> Methylglyoxal. Glycerone phosphate <=> Methylglyoxal + Orthophosphate (R01016, EC 4.2.3.3). Catalysed by methylglyoxal synthase: PG911_11390.
  D-Ribose 5-phosphate <=> 5-Phospho-alpha-D-ribose 1-diphosphate. ATP + D-Ribose 5-phosphate <=> AMP + 5-Phospho-alpha-D-ribose 1-diphosphate (R01049, EC 2.7.6.1). Catalysed by ribose-phosphate pyrophosphokinase: PG911_00460, PG911_15015.
  L-Serine <=> O-Acetyl-L-serine. L-Serine + Acetyl-CoA <=> O-Acetyl-L-serine + CoA (R00586, EC 2.3.1.30). Catalysed by serine O-acetyltransferase: PG911_06240.
  L-Serine <=> 5,10-Methylenetetrahydromethanopterin. L-Serine + 5,6,7,8-Tetrahydromethanopterin <=> 5,10-Methylenetetrahydromethanopterin + Glycine + H2O (R09099, EC 2.1.2.1). Catalysed by glycine hydroxymethyltransferase: PG911_09035.
  2-Phospho-D-glycerate <=> 3-Phospho-D-glycerate (R01518, EC 5.4.2.12). Catalysed by 2,3-bisphosphoglycerate-independent phosphoglycerate mutase: gpmI (PG911_02345).
  alpha-D-Glucose 6-phosphate <=> beta-D-Fructose 6-phosphate (R02740, EC 5.3.1.9). Catalysed by glucose-6-phosphate isomerase: pgi.
  Homogentisate <=> 4-Maleylacetoacetate. Homogentisate + Oxygen <=> 4-Maleylacetoacetate (R02519, EC 1.13.11.5). Catalysed by homogentisate 1,2-dioxygenase: PG911_00920.
  L-Aspartate 4-semialdehyde <=> (2S,4S)-4-Hydroxy-2,3,4,5-tetrahydrodipicolinate. L-Aspartate 4-semialdehyde + Pyruvate <=> (2S,4S)-4-Hydroxy-2,3,4,5-tetrahydrodipicolinate + H2O (R10147, EC 4.3.3.7). Catalysed by 4-hydroxy-tetrahydrodipicolinate synthase: PG911_04955, dapA (PG911_10825).
  L-2,4-Diaminobutanoate <=> 1,3-Diaminopropane. L-2,4-Diaminobutanoate <=> 1,3-Diaminopropane + CO2 (R07650, EC 4.1.1.86). Catalysed by L-2,4-diaminobutyrate decarboxylase: PG911_01995.
  3-Hydroxypimeloyl-CoA <=> 3-Oxopimeloyl-CoA. 3-Hydroxypimeloyl-CoA + NAD+ <=> 3-Oxopimeloyl-CoA + NADH + H+ (R05305, EC 1.1.1.35). Catalysed by 3-hydroxyacyl-CoA dehydrogenase: PG911_03325.
  3-Oxopimeloyl-CoA <=> Glutaryl-CoA. 3-Oxopimeloyl-CoA + CoA <=> Glutaryl-CoA + Acetyl-CoA (R05586, EC 2.3.1.16). Catalysed by acetyl-CoA acyltransferase: PG911_03320.
  Ammonia <=> L-Glutamine. ATP + L-Glutamate + Ammonia <=> ADP + Orthophosphate + L-Glutamine (R00253, EC 6.3.1.2). Catalysed by glutamine synthetase: PG911_03855, PG911_03860.
  3'-Phosphoadenylyl sulfate <=> Adenylyl sulfate. 3'-Phosphoadenylyl sulfate + H2O <=> Adenylyl sulfate + Orthophosphate (R00508, EC 3.1.3.7). Catalysed by bifunctional oligoribonuclease and PAP phosphatase NrnA: PG911_14535.
  O-Succinyl-L-homoserine + Hydrogen sulfide <=> L-Homocysteine + Succinate (R01288, EC 2.5.1.-). Catalysed by O-succinylhomoserine sulfhydrylase: PG911_06180.
  Thiosulfate <=> Sulfite. Thiosulfate + Cyanide ion <=> Sulfite + Thiocyanate (R01931, EC 2.8.1.1). Catalysed by thiosulfate/3-mercaptopyruvate sulfurtransferase: PG911_12010.
  UDP-glucose <=> UDP-glucuronate. UDP-glucose + H2O + 2 NAD+ <=> UDP-glucuronate + 2 NADH + 2 H+ (R00286, EC 1.1.1.22). Catalysed by UDPglucose 6-dehydrogenase: PG911_16300.
  Ethanol <=> Acetaldehyde. Ethanol + NAD+ <=> Acetaldehyde + NADH + H+ (R00754, EC 1.1.1.1). Catalysed by alcohol dehydrogenase: PG911_09375.
  D-Fructose 1-phosphate <=> Glycerone phosphate. D-Fructose 1-phosphate <=> Glycerone phosphate + D-Glyceraldehyde (R02568, EC 4.1.2.13). Catalysed by fructose-bisphosphate aldolase, class II: fbaA.
  D-Glucose 1-phosphate <=> alpha-D-Glucose. D-Glucose 1-phosphate + H2O <=> alpha-D-Glucose + Orthophosphate (R00947, EC 3.1.3.10). Catalysed by glucose-1-phosphatase: PG911_09475.
  D-Glucose 1-phosphate <=> alpha-D-Glucose 6-phosphate (R00959, EC 5.4.2.2). Catalysed by phosphoglucomutase: PG911_09935.
  Butanoyl-CoA <=> Crotonoyl-CoA. Butanoyl-CoA + NAD+ <=> Crotonoyl-CoA + NADH + H+ (R01171, EC 1.3.1.44). Catalysed by enoyl-[acyl-carrier protein] reductase / trans-2-enoyl-CoA reductase (NAD+): PG911_06045.
  Cholesterol <=> Cholest-4-en-3-one. Cholesterol + Oxygen <=> Cholest-4-en-3-one + Hydrogen peroxide (R01459, EC 1.1.3.6). Catalysed by cholesterol oxidase: PG911_09450.
  Pyridoxamine <=> Pyridoxal. Pyridoxamine + H2O + Oxygen <=> Pyridoxal + Ammonia + Hydrogen peroxide (R01710, EC 1.4.3.5). Catalysed by pyridoxamine 5'-phosphate oxidase: pdxH (PG911_12625).
  Pyridoxine <=> Pyridoxal. Pyridoxine + Oxygen <=> Pyridoxal + Hydrogen peroxide (R01711, EC 1.4.3.5). Catalysed by pyridoxamine 5'-phosphate oxidase: pdxH.
  L-Homoserine <=> O-Phospho-L-homoserine. ATP + L-Homoserine <=> ADP + O-Phospho-L-homoserine (R01771, EC 2.7.1.39). Catalysed by homoserine kinase: PG911_10665.
  O-Phospho-L-homoserine <=> L-Threonine. O-Phospho-L-homoserine + H2O <=> L-Threonine + Orthophosphate (R01466, EC 4.2.3.1). Catalysed by threonine synthase: thrC (PG911_10670).
  L-Threonine <=> Glycine. L-Threonine <=> Glycine + Acetaldehyde (R00751, EC 4.1.2.48). Catalysed by threonine aldolase: PG911_10760.
  L-Homoserine <=> L-Aspartate 4-semialdehyde. L-Homoserine + NAD+ <=> L-Aspartate 4-semialdehyde + NADH + H+ (R01773, EC 1.1.1.3). Catalysed by homoserine dehydrogenase: PG911_16625; bifunctional aspartokinase / homoserine dehydrogenase 1: thrA.
  L-Homoserine <=> L-Aspartate 4-semialdehyde. L-Homoserine + NADP+ <=> L-Aspartate 4-semialdehyde + NADPH + H+ (R01775, EC 1.1.1.3). Catalysed by homoserine dehydrogenase: PG911_16625; bifunctional aspartokinase / homoserine dehydrogenase 1: thrA.
  LL-2,6-Diaminoheptanedioate <=> meso-2,6-Diaminoheptanedioate (R02735, EC 5.1.1.7). Catalysed by diaminopimelate epimerase: dapF (PG911_10900).
  meso-2,6-Diaminoheptanedioate <=> L-Lysine. meso-2,6-Diaminoheptanedioate <=> L-Lysine + CO2 (R00451, EC 4.1.1.20). Catalysed by diaminopimelate decarboxylase: lysA (PG911_13115).
  D-Allose 6-phosphate <=> D-Allulose 6-phosphate (R09030, EC 5.3.1.6). Catalysed by ribose 5-phosphate isomerase B: rpiB.
  3-Hydroxy-3-(4-methylpent-3-en-1-yl)glutaryl-CoA <=> 7-Methyl-3-oxo-6-octenoyl-CoA. 3-Hydroxy-3-(4-methylpent-3-en-1-yl)glutaryl-CoA <=> 7-Methyl-3-oxo-6-octenoyl-CoA + Acetate (R08090, EC 4.1.3.4). Catalysed by hydroxymethylglutaryl-CoA lyase: PG911_12390.
  7-Methyl-3-oxo-6-octenoyl-CoA <=> 5-Methylhex-4-enoyl-CoA + Acetyl-CoA. 7-Methyl-3-oxo-6-octenoyl-CoA + CoA <=> 5-Methylhex-4-enoyl-CoA + Acetyl-CoA (R08091, EC 2.3.1.16). Catalysed by acetyl-CoA acyltransferase: PG911_03320.
  5-Methyl-3-oxo-4-hexenoyl-CoA <=> 3-Methylcrotonyl-CoA. 5-Methyl-3-oxo-4-hexenoyl-CoA + CoA <=> 3-Methylcrotonyl-CoA + Acetyl-CoA (R08095, EC 2.3.1.16). Catalysed by acetyl-CoA acyltransferase: PG911_03320.
  O-Phospho-L-serine <=> 3-Phosphonooxypyruvate. O-Phospho-L-serine + 2-Oxoglutarate <=> 3-Phosphonooxypyruvate + L-Glutamate (R04173, EC 2.6.1.52). Catalysed by phosphoserine aminotransferase: serC (PG911_12880).
  2,3,4,5-Tetrahydrodipicolinate <=> (2S,4S)-4-Hydroxy-2,3,4,5-tetrahydrodipicolinate. 2,3,4,5-Tetrahydrodipicolinate + NAD+ + H2O <=> (2S,4S)-4-Hydroxy-2,3,4,5-tetrahydrodipicolinate + NADH + H+ (R04198, EC 1.17.1.8). Catalysed by 4-hydroxy-tetrahydrodipicolinate reductase: dapB (PG911_13340).
  2,3,4,5-Tetrahydrodipicolinate <=> (2S,4S)-4-Hydroxy-2,3,4,5-tetrahydrodipicolinate. 2,3,4,5-Tetrahydrodipicolinate + NADP+ + H2O <=> (2S,4S)-4-Hydroxy-2,3,4,5-tetrahydrodipicolinate + NADPH + H+ (R04199, EC 1.17.1.8). Catalysed by 4-hydroxy-tetrahydrodipicolinate reductase: dapB.
  2,3,4,5-Tetrahydrodipicolinate <=> N-Succinyl-2-L-amino-6-oxoheptanedioate. Succinyl-CoA + 2,3,4,5-Tetrahydrodipicolinate + H2O <=> CoA + N-Succinyl-2-L-amino-6-oxoheptanedioate (R04365, EC 2.3.1.117). Catalysed by 2,3,4,5-tetrahydropyridine-2,6-dicarboxylate N-succinyltransferase: PG911_09975.
  N-Succinyl-LL-2,6-diaminoheptanedioate <=> N-Succinyl-2-L-amino-6-oxoheptanedioate. N-Succinyl-LL-2,6-diaminoheptanedioate + 2-Oxoglutarate <=> N-Succinyl-2-L-amino-6-oxoheptanedioate + L-Glutamate (R04475, EC 2.6.1.17). Catalysed by acetylornithine/N-succinyldiaminopimelate aminotransferase: PG911_13190, PG911_13245.
  Chloroacetaldehyde <=> Chloroacetic acid. Chloroacetaldehyde + NAD+ + H2O <=> Chloroacetic acid + NADH + H+ (R05286, EC 1.2.1.3). Catalysed by aldehyde dehydrogenase (NAD+): PG911_02950.
  trans-3-Chloro-2-propene-1-ol <=> trans-3-Chloroallyl aldehyde. trans-3-Chloro-2-propene-1-ol + NAD+ <=> trans-3-Chloroallyl aldehyde + NADH + H+ (R05233, EC 1.1.1.1). Catalysed by alcohol dehydrogenase: PG911_09375.
  trans-3-Chloroallyl aldehyde <=> trans-3-Chloroacrylic acid. trans-3-Chloroallyl aldehyde + H2O <=> trans-3-Chloroacrylic acid + 2 H+ (R05237, EC 1.2.1.3). Catalysed by aldehyde dehydrogenase (NAD+): PG911_02950.
  cis-3-Chloro-2-propene-1-ol <=> cis-3-Chloroallyl aldehyde. cis-3-Chloro-2-propene-1-ol + NAD+ <=> cis-3-Chloroallyl aldehyde + NADH + H+ (R05234, EC 1.1.1.1). Catalysed by alcohol dehydrogenase: PG911_09375.
  cis-3-Chloroallyl aldehyde <=> cis-3-Chloroacrylic acid. cis-3-Chloroallyl aldehyde + H2O <=> cis-3-Chloroacrylic acid + 2 H+ (R05238, EC 1.2.1.3). Catalysed by aldehyde dehydrogenase (NAD+): PG911_02950.
  Benzoylacetyl-CoA <=> Benzoyl-CoA. Benzoylacetyl-CoA + CoA <=> Benzoyl-CoA + Acetyl-CoA (R05506, EC 2.3.1.16). Catalysed by acetyl-CoA acyltransferase: PG911_03320.
  1-Hydroxymethylnaphthalene <=> 1-Naphthaldehyde. 1-Hydroxymethylnaphthalene + NAD+ <=> 1-Naphthaldehyde + NADH + H+ (R06917, EC 1.1.1.1). Catalysed by alcohol dehydrogenase: PG911_09375.
  (2-Naphthyl)methanol <=> 2-Naphthaldehyde. (2-Naphthyl)methanol + NAD+ <=> 2-Naphthaldehyde + NADH + H+ (R06927, EC 1.1.1.1). Catalysed by alcohol dehydrogenase: PG911_09375.
  Phenylacetonitrile <=> Phenylacetic acid. Phenylacetonitrile + 2 H2O <=> Phenylacetic acid + Ammonia (R07855, EC 3.5.5.1). Catalysed by nitrilase: PG911_01445.
  Benzonitrile <=> Benzoate. Benzonitrile + 2 H2O <=> Benzoate + Ammonia (R05591, EC 3.5.5.1). Catalysed by nitrilase: PG911_01445.
  Trinitrotoluene <=> 4-Hydroxylamino-2,6-dinitrotoluene. Trinitrotoluene + 2 NADPH + 2 H+ <=> 4-Hydroxylamino-2,6-dinitrotoluene + 2 NADP+ + H2O (R08014, EC 1.-.-.-). Catalysed by N-ethylmaleimide reductase: PG911_13930.
  Trinitrotoluene <=> 4-Hydroxylamino-2,6-dinitrotoluene. Trinitrotoluene + 2 NADH + 2 H+ <=> 4-Hydroxylamino-2,6-dinitrotoluene + 2 NAD+ + H2O (R08017, EC 1.-.-.-). Catalysed by N-ethylmaleimide reductase: PG911_13930.
  Trinitrotoluene <=> 2-Hydroxylamino-4,6-dinitrotoluene. Trinitrotoluene + 2 NADH + 2 H+ <=> 2-Hydroxylamino-4,6-dinitrotoluene + 2 NAD+ + H2O (R08042, EC 1.-.-.-). Catalysed by N-ethylmaleimide reductase: PG911_13930.
  3,24-Dioxocholest-4-en-26-oyl-CoA <=> 3-Oxochol-4-en-24-oyl-CoA. 3,24-Dioxocholest-4-en-26-oyl-CoA + CoA <=> 3-Oxochol-4-en-24-oyl-CoA + Propanoyl-CoA (R13467, EC 2.3.1.16). Catalysed by acetyl-CoA acyltransferase: PG911_03320.
  3,22-Dioxochol-4-en-24-oyl-CoA <=> 3-Oxopregnene-20-carboxyl-CoA. 3,22-Dioxochol-4-en-24-oyl-CoA + CoA <=> 3-Oxopregnene-20-carboxyl-CoA + Acetyl-CoA (R13471, EC 2.3.1.16). Catalysed by acetyl-CoA acyltransferase: PG911_03320.
  3-[(3aS,4S,5R,7aS)-5-Hydroxy-7a-methyl-1-oxooctahydro-1H-inden-4-yl]-3-oxopropanoyl-CoA <=> (3aS,4S,5R,7aS)-5-Hydroxy-7a-methyl-1-oxooctahydro-1H-indene-4-carboxyl-CoA + Acetyl-CoA. 3-[(3aS,4S,5R,7aS)-5-Hydroxy-7a-methyl-1-oxooctahydro-1H-inden-4-yl]-3-oxopropanoyl-CoA + CoA <=> (3aS,4S,5R,7aS)-5-Hydroxy-7a-methyl-1-oxooctahydro-1H-indene-4-carboxyl-CoA + Acetyl-CoA (R13479, EC 2.3.1.16). Catalysed by acetyl-CoA acyltransferase: PG911_03320.
  9-Carboxy-6-methyl-3,7-dioxononanoyl-CoA <=> 7-Carboxy-4-methyl-5-oxoheptanoyl-CoA. 9-Carboxy-6-methyl-3,7-dioxononanoyl-CoA + CoA <=> 7-Carboxy-4-methyl-5-oxoheptanoyl-CoA + Acetyl-CoA (R13483, EC 2.3.1.16). Catalysed by acetyl-CoA acyltransferase: PG911_03320.

Modules complete in this genome:
  Pentose phosphate pathway, non-oxidative phase, fructose-6P => ribose-5P (M00007)
  Phosphate acetyltransferase-acetate kinase pathway, acetyl-CoA => acetate (M00579)

Related pathways:
  Glycolysis / Gluconeogenesis; Citrate cycle (TCA cycle); Pentose phosphate pathway; Fructose and mannose metabolism; Ascorbate and aldarate metabolism; Purine metabolism; Glycine, serine and threonine metabolism; Lysine biosynthesis; Lysine degradation; Tyrosine metabolism; Phenylalanine metabolism; Benzoate degradation; Pyruvate metabolism; Chloroalkane and chloroalkene degradation; Glyoxylate and dicarboxylate metabolism; Nitrotoluene degradation; Styrene degradation; Methane metabolism; Carbon fixation by Calvin cycle; Other carbon fixation pathways; Vitamin B6 metabolism; Nicotinate and nicotinamide metabolism; Pinene, camphor and geraniol degradation; Nitrogen metabolism; Sulfur metabolism
